One subsystem of Path2Models BMID000000140744, a genome-scale metabolic model of Pasteurella multocida 36950: 25 reactions and 20 genes.
The model assigns no subsystems; reactions are grouped by the KEGG pathway of their KEGG reaction, so a group may be only a fragment of its pathway. Arrows are two-way because the pipeline did not curate directions.

reaction | equation | compartment | EC | gene rule | PMID
5,10-Methylenetetrahydrofolate:dUMP C-methyltransferase | (6R)-5,10-methylenetetrahydrofolate + dUMP <-> dTMP + dihydrofolate(2-) | intracellular | 2.1.1.45 | Pmu_12400 or MetaCyc_GJSX_1226_MONOMER | -
5,6,7,8-tetrahydrofolate:NAD+ oxidoreductase | H(+) + NADH(2-) + dihydrofolate(2-) <-> (6S)-5,6,7,8-tetrahydrofolate + NAD(+) | intracellular | 1.5.1.3 | Pmu_14410 | -
dihydrofolate:NAD+ oxidoreductase | H(+) + NADH(2-) + folate <-> dihydrofolate(2-) + NAD(+) | intracellular | 1.5.1.3 | Pmu_14410 | -
5,6,7,8-tetrahydrofolate:NADP+ oxidoreductase | H(+) + dihydrofolate(2-) + NADPH <-> NADP(+) + (6S)-5,6,7,8-tetrahydrofolate | intracellular | 1.5.1.3 | Pmu_14410 or MetaCyc_GJSX_1423_MONOMER | -
dihydrofolate:NADP+ oxidoreductase | H(+) + NADPH + folate <-> dihydrofolate(2-) + NADP(+) | intracellular | 1.5.1.3 | Pmu_14410 | -
5-methyltetrahydrofolate:NADP+ oxidoreductase | H(+) + (6R)-5,10-methylenetetrahydrofolate + NADPH <-> 5-methyltetrahydrofolate(2-) + NADP(+) | intracellular | 1.5.1.20, 1.7.99.5 | Pmu_10710 | -
5-methyltetrahydrofolate:NAD+ oxidoreductase | H(+) + NADH(2-) + (6R)-5,10-methylenetetrahydrofolate <-> 5-methyltetrahydrofolate(2-) + NAD(+) | intracellular | 1.5.1.20 | Pmu_10710 or MetaCyc_GJSX_1057_MONOMER | -
5-Methyltetrahydrofolate:L-homocysteine S-methyltransferase | L-methionine zwitterion + (6S)-5,6,7,8-tetrahydrofolate <-> homocysteine zwitterion + 5-methyltetrahydrofolate(2-) | intracellular | 2.1.1.13, 2.1.1.14 | Pmu_04820 | -
5-methyltetrahydrofolate:ferredoxin oxidoreductase | 2 H(+) + 2 reduced ferredoxin + (6R)-5,10-methylenetetrahydrofolate <-> 2 oxidized ferredoxin + 5-methyltetrahydrofolate(2-) | intracellular | 1.5.7.1 | Pmu_10710 or MetaCyc_GJSX_1057_MONOMER | -
Trimethylsulfonium:tetrahydrofolate N-methyltransferase | H(+) + 5-methyltetrahydrofolate(2-) + dimethyl sulfide <-> trimethylsulfonium + (6S)-5,6,7,8-tetrahydrofolate | intracellular | 2.1.1.19 | - | -
10-Formyltetrahydrofolate:5'-phosphoribosylglycinamide formyltransferase | H(+) + N(2)-formyl-N(1)-(5-phospho-D-ribosyl)glycinamide(2-) + (6S)-5,6,7,8-tetrahydrofolate <-> 10-formyltetrahydrofolate(2-) + N(1)-(5-phospho-D-ribosyl)glycinamide(1-) | intracellular | 2.1.2.2 | Pmu_01060 or Pmu_13030 or Pmu_10870 or MetaCyc_GJSX_1287_MONOMER | -
10-Formyltetrahydrofolate:5'-phosphoribosyl-5-amino-4-imidazolecarboxamide formyltransferase | 10-formyltetrahydrofolate(2-) + 5-amino-1-(5-phospho-D-ribosyl)imidazole-4-carboxamide(2-) <-> 5-formamido-1-(5-phospho-D-ribosyl)imidazole-4-carboxamide(2-) + (6S)-5,6,7,8-tetrahydrofolate | intracellular | 2.1.2.3 | Pmu_10870 or Pmu_01060 or Pmu_13030 or MetaCyc_GJSX_1073_MONOMER | -
5,10-Methylenetetrahydrofolate:glycine hydroxymethyltransferase | (6R)-5,10-methylenetetrahydrofolate + H2O + glycine <-> L-serine + (6S)-5,6,7,8-tetrahydrofolate | intracellular | 2.1.2.1 | Pmu_10840 or MetaCyc_GJSX_1070_MONOMER | -
10-Formyltetrahydrofolate amidohydrolase | H2O + 10-formyltetrahydrofolate(2-) <-> H(+) + formate + (6S)-5,6,7,8-tetrahydrofolate | intracellular | 3.5.1.10 | Pmu_09600 or MetaCyc_GJSX_946_MONOMER | -
Formate:tetrahydrofolate ligase (ADP-forming) | ATP + formate + (6S)-5,6,7,8-tetrahydrofolate <-> 10-formyltetrahydrofolate(2-) + ADP + phosphate | intracellular | 3.5.4.9, 6.3.4.3 | Pmu_01060 or Pmu_10870 or Pmu_13030 | -
5,10-Methenyltetrahydrofolate 5-hydrolase (decyclizing) | H2O + (6R)-5,10-methenyltetrahydrofolate <-> H(+) + 10-formyltetrahydrofolate(2-) | intracellular | 3.5.4.9, 6.3.4.3 | Pmu_13970 or MetaCyc_GJSX_1380_MONOMER | -
10-Formyltetrahydrofolate:L-methionyl-tRNA N-formyltransferase | (6S)-5,6,7,8-tetrahydrofolate + N-formylmethionyl-tRNA(fMet) <-> 10-formyltetrahydrofolate(2-) + Met-tRNA(Met) | intracellular | 2.1.2.9 | Pmu_18260 | -
R04326 | H2O + N(1)-(5-phospho-D-ribosyl)glycinamide(1-) + (6R)-5,10-methenyltetrahydrofolate <-> 2 H(+) + N(2)-formyl-N(1)-(5-phospho-D-ribosyl)glycinamide(2-) + (6S)-5,6,7,8-tetrahydrofolate | intracellular | 2.1.2.2 | Pmu_01060 or Pmu_13030 | -
5,6,7,8-tetrahydrofolate:NAD+ oxidoreductase | 2 H(+) + 2 NADH(2-) + folate <-> (6S)-5,6,7,8-tetrahydrofolate + 2 NAD(+) | intracellular | 1.5.1.3 | Pmu_14410 | -
5,10-methylenetetrahydrofolate:NAD+ oxidoreductase | (6R)-5,10-methylenetetrahydrofolate + NAD(+) <-> NADH(2-) + (6R)-5,10-methenyltetrahydrofolate | intracellular | 1.5.1.15, 1.5.1.5 | Pmu_13970 or MetaCyc_GJSX_1380_MONOMER | -
5,10-methylenetetrahydrofolate:NADP+ oxidoreductase | (6R)-5,10-methylenetetrahydrofolate + NADP(+) <-> (6R)-5,10-methenyltetrahydrofolate + NADPH | intracellular | 1.5.1.5 | Pmu_13970 or MetaCyc_GJSX_1380_MONOMER | -
5-Formyltetrahydrofolate cyclo-ligase (ADP-forming) | H(+) + ATP + 5-Formyltetrahydrofolate <-> H(+) + (6R)-5,10-methenyltetrahydrofolate + ADP + phosphate | intracellular | 6.3.3.2 | Pmu_20560 | -
5,6,7,8-tetrahydrofolate:NADP+ oxidoreductase | 2 H(+) + 2 NADPH + folate <-> 2 NADP(+) + (6S)-5,6,7,8-tetrahydrofolate | intracellular | 1.5.1.3 | Pmu_14410 | -
5,10-Methylenetetrahydrofolate:D-alanine 2-hydroxymethyltransferase | D-alanine zwitterion + (6R)-5,10-methylenetetrahydrofolate + H2O <-> 2-methylserine zwitterion + (6S)-5,6,7,8-tetrahydrofolate | intracellular | 2.1.2.7 | Pmu_10840 | -
S-aminomethyldihydrolipoylprotein:(6S)-tetrahydrofolate aminomethyltransferase (ammonia-forming) | NH4(+) + dihydrolipoylprotein + (6R)-5,10-methylenetetrahydrofolate <-> (6S)-5,6,7,8-tetrahydrofolate + S(8)-aminomethyldihydrolipoylprotein | intracellular | 2.1.2.10 | Pmu_10840 | -

Genes: Pmu_01060, Pmu_13030, Pmu_10870, MetaCyc_GJSX_1287_MONOMER, MetaCyc_GJSX_1073_MONOMER, Pmu_12400, MetaCyc_GJSX_1226_MONOMER, Pmu_10840, MetaCyc_GJSX_1070_MONOMER, Pmu_09600, MetaCyc_GJSX_946_MONOMER, Pmu_14410, MetaCyc_GJSX_1423_MONOMER, Pmu_10710, MetaCyc_GJSX_1057_MONOMER, Pmu_13970, MetaCyc_GJSX_1380_MONOMER, Pmu_20560, Pmu_18260, Pmu_04820

Subsystem: One carbon pool by folate